# Biosynthesis of secondary metabolites - Halomonas sp. GFAJ-1 (part 2 of 2)
KEGG pathway hag01110
Organism: Halomonas sp. GFAJ-1 (Prokaryotes > Bacteria > other Gammaproteobacteria > Halomonas)
Projected from a reference pathway through KEGG orthologs, so not all of it need apply to this organism.

Further reactions
Pyruvate <=> Phosphoenolpyruvate. ATP + Pyruvate + H2O <=> AMP + Phosphoenolpyruvate + Orthophosphate (R00199, EC 2.7.9.2). Catalysed by pyruvate, water dikinase: BB497_13405.
Pyruvate <=> Phosphoenolpyruvate. ATP + Pyruvate <=> ADP + Phosphoenolpyruvate (R00200, EC 2.7.1.40). Catalysed by pyruvate kinase: BB497_05480, BB497_07030, BB497_14345.
Pyruvate <=> Acetyl-CoA. Pyruvate + CoA + NAD+ <=> Acetyl-CoA + CO2 + NADH + H+ (R00209, EC 1.2.1.104). Catalysed by pyruvate dehydrogenase E1 component: BB497_05500, BB497_06805; dihydrolipoyl dehydrogenase: BB497_05110, BB497_08485; pyruvate dehydrogenase E2 component (dihydrolipoyllysine-residue acetyltransferase): BB497_05495, BB497_06810.
4-Coumarate <=> 4-Hydroxystyrene. 4-Coumarate <=> 4-Hydroxystyrene + CO2 (R02952, EC 4.1.1.102). Catalysed by flavin prenyltransferase: BB497_13945.
Sinapyl alcohol <=> Syringyl lignin (R03919, EC 1.11.1.21). Catalysed by catalase-peroxidase: BB497_05615.
L-Tyrosine <=> 3-(4-Hydroxyphenyl)pyruvate. L-Tyrosine + 2-Oxoglutarate <=> 3-(4-Hydroxyphenyl)pyruvate + L-Glutamate (R00734, EC 2.6.1.1, 2.6.1.9). Catalysed by aspartate aminotransferase: BB497_13595; histidinol-phosphate aminotransferase: BB497_00540, BB497_06250.
Coniferyl alcohol <=> Guaiacyl lignin (R02596, EC 1.11.1.21). Catalysed by catalase-peroxidase: BB497_05615.
4-Coumaryl alcohol <=> p-Hydroxyphenyl lignin (R04007, EC 1.11.1.21). Catalysed by catalase-peroxidase: BB497_05615.
Dimethylallyl diphosphate <=> tRNA containing 6-isopentenyladenosine. Dimethylallyl diphosphate + tRNA adenine <=> Diphosphate + tRNA containing 6-isopentenyladenosine (R01122, EC 2.5.1.75). Catalysed by tRNA dimethylallyltransferase: BB497_10310.
Dimethylallyl diphosphate <=> 1-Hydroxy-2-methyl-2-butenyl 4-diphosphate. Dimethylallyl diphosphate + 2 Oxidized ferredoxin + H2O <=> 1-Hydroxy-2-methyl-2-butenyl 4-diphosphate + 2 Reduced ferredoxin + 2 H+ (R08210, EC 1.17.7.4). Catalysed by 4-hydroxy-3-methylbut-2-en-1-yl diphosphate reductase: BB497_01895.
Menaquinone <=> Menaquinol. Menaquinone + H+ + NADH <=> Menaquinol + NAD+ (R02964, EC 1.6.5.2). Catalysed by NAD(P)H dehydrogenase (quinone): BB497_12580, BB497_15655.
Phylloquinol <=> Phylloquinone. Phylloquinone + NADH + H+ <=> Phylloquinol + NAD+ (R03816, EC 1.6.5.2). Catalysed by NAD(P)H dehydrogenase (quinone): BB497_12580, BB497_15655.
Diacetyl <=> (S)-Acetoin. Diacetyl + NADH + H+ <=> (S)-Acetoin + NAD+ (R09078, EC 1.1.1.304). Catalysed by meso-butanediol dehydrogenase / (S,S)-butanediol dehydrogenase / diacetyl reductase: BB497_08920.
L-Valine <=> 3-Methyl-2-oxobutanoic acid. L-Valine + Pyruvate <=> 3-Methyl-2-oxobutanoic acid + L-Alanine (R01215, EC 2.6.1.66). Catalysed by alanine-synthesizing transaminase: BB497_08780.
2-Oxoglutarate <=> Succinyl-CoA. 2-Oxoglutarate + CoA + NAD+ <=> Succinyl-CoA + CO2 + NADH + H+ (R08549, EC 1.2.1.105). Catalysed by 2-oxoglutarate dehydrogenase E1 component: BB497_08475; dihydrolipoyl dehydrogenase: BB497_05110, BB497_08485; 2-oxoglutarate dehydrogenase E2 component (dihydrolipoamide succinyltransferase): BB497_08480.
L-Glutamate <=> 2-Oxoglutarate. 2 L-Glutamate + NADP+ <=> L-Glutamine + 2-Oxoglutarate + NADPH + H+ (R00114, EC 1.4.1.13). Catalysed by glutamate synthase (NADPH) large chain: BB497_00325; glutamate synthase (NADPH) small chain: BB497_00320.
L-Glutamate <=> L-Glutamyl 5-phosphate. ATP + L-Glutamate <=> ADP + L-Glutamyl 5-phosphate (R00239, EC 2.7.2.11). Catalysed by glutamate 5-kinase: BB497_02520.
L-Glutamate <=> N-Acetyl-L-glutamate. Acetyl-CoA + L-Glutamate <=> CoA + N-Acetyl-L-glutamate (R00259, EC 2.3.1.1). Catalysed by glutamate N-acetyltransferase / amino-acid N-acetyltransferase: BB497_10740; amino-acid N-acetyltransferase: BB497_00105.
N-Acetyl-L-glutamate <=> N-Acetyl-L-glutamate 5-phosphate. ATP + N-Acetyl-L-glutamate <=> ADP + N-Acetyl-L-glutamate 5-phosphate (R02649, EC 2.7.2.8). Catalysed by acetylglutamate kinase: BB497_01230.
L-Glutamate + L-Aspartate 4-semialdehyde <=> 2-Oxoglutarate + L-2,4-Diaminobutanoate (R06977, EC 2.6.1.76). Catalysed by diaminobutyrate-2-oxoglutarate transaminase: BB497_12485.
Uroporphyrinogen I <=> Coproporphyrinogen I. Uroporphyrinogen I <=> Coproporphyrinogen I + 4 CO2 (R04972, EC 4.1.1.37). Catalysed by uroporphyrinogen decarboxylase: BB497_04735.
Heme <=> Heme O. Heme + H2O + trans,trans-Farnesyl diphosphate <=> Heme O + Diphosphate (R07411, EC 2.5.1.141). Catalysed by heme o synthase: BB497_07705.
Heme O <=> Heme A. Heme O + H2O + 2 Acceptor <=> Heme A + 2 Reduced acceptor (R07412, EC 1.17.99.9). Catalysed by heme a synthase: BB497_13170.
3-Phospho-D-glycerate <=> 3-Phospho-D-glyceroyl phosphate. ATP + 3-Phospho-D-glycerate <=> ADP + 3-Phospho-D-glyceroyl phosphate (R01512, EC 2.7.2.3). Catalysed by phosphoglycerate kinase: BB497_03600.
3-Phospho-D-glycerate <=> 3-Phosphonooxypyruvate. 3-Phospho-D-glycerate + NAD+ <=> 3-Phosphonooxypyruvate + NADH + H+ (R01513, EC 1.1.1.95). Catalysed by D-3-phosphoglycerate dehydrogenase / 2-oxoglutarate reductase: BB497_04795.
L-Serine <=> Pyruvate. L-Serine <=> Pyruvate + Ammonia (R00220, EC 4.3.1.17, 4.3.1.19). Catalysed by L-serine dehydratase: BB497_16185; threonine dehydratase: BB497_03755.
L-Serine <=> O-Phospho-L-serine. O-Phospho-L-serine + H2O <=> L-Serine + Orthophosphate (R00582, EC 3.1.3.3). Catalysed by phosphoserine phosphatase: BB497_10225.
O-Phospho-L-serine <=> 3-Phosphonooxypyruvate. O-Phospho-L-serine + 2-Oxoglutarate <=> 3-Phosphonooxypyruvate + L-Glutamate (R04173, EC 2.6.1.52). Catalysed by phosphoserine aminotransferase: BB497_12040.
L-Cystathionine <=> L-Homocysteine. L-Cystathionine + H2O <=> L-Homocysteine + Ammonia + Pyruvate (R01286, EC 4.4.1.13). Catalysed by cysteine-S-conjugate beta-lyase: BB497_01945.
L-Homocysteine <=> L-Methionine. 5-Methyltetrahydrofolate + L-Homocysteine <=> Tetrahydrofolate + L-Methionine (R00946, EC 2.1.1.13). Catalysed by 5-methyltetrahydrofolate--homocysteine methyltransferase: BB497_12550.
2-(2'-Methylthio)ethylmalic acid <=> 3-(2'-Methylthio)ethylmalic acid (R08620, EC 4.2.1.170). Catalysed by 3-isopropylmalate/(R)-2-methylmalate dehydratase large subunit: BB497_13690.
2-Oxo-5-methylthiopentanoic acid <=> Homomethionine. 2-Oxo-5-methylthiopentanoic acid + L-Amino acid <=> Homomethionine + 2-Oxo acid (R08622, EC 2.6.1.-). Catalysed by branched-chain amino acid aminotransferase: BB497_00890.
L-Homocysteine <=> L-Methionine. 5-Methyltetrahydropteroyltri-L-glutamate + L-Homocysteine <=> Tetrahydropteroyltri-L-glutamate + L-Methionine (R04405, EC 2.1.1.14). Catalysed by 5-methyltetrahydropteroyltriglutamate--homocysteine methyltransferase: BB497_06585, BB497_08105.
D-Glycerate <=> 2-Phospho-D-glycerate. D-Glycerate + ATP <=> 2-Phospho-D-glycerate + ADP (R08572, EC 2.7.1.165). Catalysed by glycerate 2-kinase: BB497_06435; glycerate 2-kinase: BB497_05475.
2-Phospho-D-glycerate <=> Phosphoenolpyruvate. 2-Phospho-D-glycerate <=> Phosphoenolpyruvate + H2O (R00658, EC 4.2.1.11). Catalysed by enolase 1/2/3: BB497_00305, BB497_05490.
2-Phospho-D-glycerate <=> 3-Phospho-D-glycerate (R01518, EC 5.4.2.11, 5.4.2.12). Catalysed by 2,3-bisphosphoglycerate-independent phosphoglycerate mutase: BB497_03705; 2,3-bisphosphoglycerate-dependent phosphoglycerate mutase: BB497_04695.
Ammonia <=> L-Glutamine. L-Glutamine + H2O <=> L-Glutamate + Ammonia (R00256, EC 3.5.1.2, 6.3.5.5). Catalysed by glutaminase: BB497_14055; carbamoyl-phosphate synthase large subunit: BB497_02330; carbamoyl-phosphate synthase small subunit: BB497_02335.
L-Proline <=> (S)-1-Pyrroline-5-carboxylate. L-Proline + NAD+ <=> (S)-1-Pyrroline-5-carboxylate + NADH + H+ (R01248, EC 1.5.1.2). Catalysed by pyrroline-5-carboxylate reductase: BB497_06205.
L-Proline <=> (S)-1-Pyrroline-5-carboxylate. L-Proline + NADP+ <=> (S)-1-Pyrroline-5-carboxylate + NADPH + H+ (R01251, EC 1.5.1.2). Catalysed by pyrroline-5-carboxylate reductase: BB497_06205.
L-Proline <=> (S)-1-Pyrroline-5-carboxylate. L-Proline + Quinone <=> (S)-1-Pyrroline-5-carboxylate + Hydroquinone (R01253, EC 1.5.5.2). Catalysed by RHH-type transcriptional regulator, proline utilization regulon repressor / proline dehydrogenase / delta 1-pyrroline-5-carboxylate dehydrogenase: BB497_14475, BB497_14485.
ATP + Glycerol <=> ADP + sn-Glycerol 3-phosphate (R00847, EC 2.7.1.30). Catalysed by glycerol kinase: BB497_11425.
CDP-diacylglycerol <=> Phosphatidylserine. CDP-diacylglycerol + L-Serine <=> CMP + Phosphatidylserine (R01800, EC 2.7.8.8). Catalysed by CDP-diacylglycerol---serine O-phosphatidyltransferase: BB497_02045.
Phosphatidylserine <=> Phosphatidylethanolamine. Phosphatidylserine <=> Phosphatidylethanolamine + CO2 (R02055, EC 4.1.1.65). Catalysed by phosphatidylserine decarboxylase: BB497_10265.
Phosphatidate <=> CDP-diacylglycerol. CTP + Phosphatidate <=> Diphosphate + CDP-diacylglycerol (R01799, EC 2.7.7.41). Catalysed by phosphatidate cytidylyltransferase: BB497_01105.
CDP-diacylglycerol <=> Phosphatidylcholine. CDP-diacylglycerol + Choline <=> CMP + Phosphatidylcholine (R05794, EC 2.7.8.24). Catalysed by phosphatidylcholine synthase: BB497_05855.
Phosphatidate <=> 1-Acyl-sn-glycerol 3-phosphate. Phosphatidate + CoA <=> 1-Acyl-sn-glycerol 3-phosphate + Acyl-CoA (R02241, EC 2.3.1.51). Catalysed by 1-acyl-sn-glycerol-3-phosphate acyltransferase: BB497_01385, BB497_03155.
1,2-Diacyl-sn-glycerol <=> Phosphatidate. ATP + 1,2-Diacyl-sn-glycerol <=> ADP + Phosphatidate (R02240, EC 2.7.1.107). Catalysed by diacylglycerol kinase (ATP): BB497_06530.
Phosphatidylcholine <=> (9Z,12Z,15Z)-Octadecatrienoic acid. Phosphatidylcholine + H2O <=> 1-Acyl-sn-glycero-3-phosphocholine + (9Z,12Z,15Z)-Octadecatrienoic acid (R07859, EC 3.1.1.4). Catalysed by phospholipase A1/A2: BB497_09240.
Phosphatidylcholine <=> (9Z,12Z,15Z)-Octadecatrienoic acid. Phosphatidylcholine + H2O <=> 2-Acyl-sn-glycero-3-phosphocholine + (9Z,12Z,15Z)-Octadecatrienoic acid (R07860, EC 3.1.1.32). Catalysed by phospholipase A1/A2: BB497_09240.
Phosphatidylethanolamine <=> Phosphatidyl-N-methylethanolamine. S-Adenosyl-L-methionine + Phosphatidylethanolamine <=> S-Adenosyl-L-homocysteine + Phosphatidyl-N-methylethanolamine (R02056, EC 2.1.1.17). Catalysed by phosphatidylethanolamine/phosphatidyl-N-methylethanolamine N-methyltransferase: BB497_00820.
Phosphatidyl-N-methylethanolamine <=> Phosphatidyl-N-dimethylethanolamine. S-Adenosyl-L-methionine + Phosphatidyl-N-methylethanolamine <=> S-Adenosyl-L-homocysteine + Phosphatidyl-N-dimethylethanolamine (R03424, EC 2.1.1.71). Catalysed by phosphatidylethanolamine/phosphatidyl-N-methylethanolamine N-methyltransferase: BB497_00820.
Phosphatidyl-N-dimethylethanolamine <=> Phosphatidylcholine. S-Adenosyl-L-methionine + Phosphatidyl-N-dimethylethanolamine <=> S-Adenosyl-L-homocysteine + Phosphatidylcholine (R01320, EC 2.1.1.71). Catalysed by phosphatidylethanolamine/phosphatidyl-N-methylethanolamine N-methyltransferase: BB497_00820.
ADP <=> ATP. ATP + NDP <=> ADP + Nucleoside triphosphate (R00331, EC 2.7.4.6). Catalysed by nucleoside-diphosphate kinase: BB497_00620.
L-Glutamate 5-semialdehyde <=> L-Glutamyl 5-phosphate. L-Glutamate 5-semialdehyde + Orthophosphate + NADP+ <=> L-Glutamyl 5-phosphate + NADPH + H+ (R03313, EC 1.2.1.41). Catalysed by glutamate-5-semialdehyde dehydrogenase: BB497_13920.
N-Acetyl-L-glutamate 5-semialdehyde <=> N-Acetyl-L-glutamate 5-phosphate. N-Acetyl-L-glutamate 5-semialdehyde + Orthophosphate + NADP+ <=> N-Acetyl-L-glutamate 5-phosphate + NADPH + H+ (R03443, EC 1.2.1.38). Catalysed by N-acetyl-gamma-glutamyl-phosphate reductase: BB497_03955.
S-Adenosylmethioninamine + Putrescine <=> Spermidine. S-Adenosylmethioninamine + Putrescine <=> 5'-Methylthioadenosine + Spermidine (R01920, EC 2.5.1.16). Catalysed by spermidine synthase: BB497_04730.
sn-Glycerol 3-phosphate <=> Glycerone phosphate. sn-Glycerol 3-phosphate + NAD+ <=> Glycerone phosphate + NADH + H+ (R00842, EC 1.1.1.94). Catalysed by glycerol-3-phosphate dehydrogenase (NAD(P)+): BB497_10395.
sn-Glycerol 3-phosphate <=> Glycerone phosphate. sn-Glycerol 3-phosphate + NADP+ <=> Glycerone phosphate + NADPH + H+ (R00844, EC 1.1.1.94). Catalysed by glycerol-3-phosphate dehydrogenase (NAD(P)+): BB497_10395.
sn-Glycerol 3-phosphate <=> Glycerone phosphate. sn-Glycerol 3-phosphate + FAD <=> Glycerone phosphate + FADH2 (R00848, EC 1.1.5.3). Catalysed by glycerol-3-phosphate dehydrogenase: BB497_11435.
sn-Glycerol 3-phosphate <=> 1-Acyl-sn-glycerol 3-phosphate. Acyl phosphate + sn-Glycerol 3-phosphate <=> 1-Acyl-sn-glycerol 3-phosphate + Orthophosphate (R12241, EC 2.3.1.275). Catalysed by acyl phosphate:glycerol-3-phosphate acyltransferase: BB497_16220.
D-Ribulose 5-phosphate <=> D-Xylulose 5-phosphate (R01529, EC 5.1.3.1). Catalysed by ribulose-phosphate 3-epimerase: BB497_09305.
2-Polyprenyl-6-methoxyphenol <=> 2-Polyprenyl-6-methoxy-1,4-benzoquinone. 2-Polyprenyl-6-methoxyphenol + Oxygen <=> 2-Polyprenyl-6-methoxy-1,4-benzoquinone + H2O (R08773, EC 1.14.13.-). Catalysed by 2-octaprenyl-6-methoxyphenol hydroxylase: BB497_03725.
2-Polyprenyl-6-methoxy-1,4-benzoquinone <=> 2-Polyprenyl-3-methyl-6-methoxy-1,4-benzoquinone. 2-Polyprenyl-6-methoxy-1,4-benzoquinone + S-Adenosyl-L-methionine <=> 2-Polyprenyl-3-methyl-6-methoxy-1,4-benzoquinone + S-Adenosyl-L-homocysteine (R08774). Catalysed by demethylmenaquinone methyltransferase / 2-methoxy-6-polyprenyl-1,4-benzoquinol methylase: BB497_06635.
2-Polyprenyl-3-methyl-6-methoxy-1,4-benzoquinone <=> 2-Polyprenyl-3-methyl-5-hydroxy-6-methoxy-1,4-benzoquinone. 2-Polyprenyl-3-methyl-6-methoxy-1,4-benzoquinone + Reduced acceptor + Oxygen <=> 2-Polyprenyl-3-methyl-5-hydroxy-6-methoxy-1,4-benzoquinone + Acceptor + H2O (R08775, EC 1.14.13.-). Catalysed by 3-demethoxyubiquinol 3-hydroxylase: BB497_00450; 3-demethoxyubiquinol 3-hydroxylase: BB497_15370.
D-Fructose 6-phosphate <=> D-Fructose 1,6-bisphosphate. ATP + D-Fructose 6-phosphate <=> ADP + D-Fructose 1,6-bisphosphate (R00756, EC 2.7.1.11). Catalysed by ATP-dependent phosphofructokinase / diphosphate-dependent phosphofructokinase: BB497_11890.
D-Fructose 1,6-bisphosphate <=> Glycerone phosphate + D-Glyceraldehyde 3-phosphate (R01068, EC 4.1.2.13). Catalysed by fructose-bisphosphate aldolase, class II: BB497_03605.
D-Glyceraldehyde 3-phosphate <=> Glycerone phosphate (R01015, EC 5.3.1.1). Catalysed by triosephosphate isomerase (TIM): BB497_02275.
D-Glyceraldehyde 3-phosphate <=> 3-Phospho-D-glyceroyl phosphate. D-Glyceraldehyde 3-phosphate + Orthophosphate + NAD+ <=> 3-Phospho-D-glyceroyl phosphate + NADH + H+ (R01061, EC 1.2.1.12). Catalysed by glyceraldehyde 3-phosphate dehydrogenase (phosphorylating): BB497_13815, BB497_14340.
D-Glyceraldehyde 3-phosphate + D-Fructose 6-phosphate <=> D-Erythrose 4-phosphate + D-Xylulose 5-phosphate. D-Fructose 6-phosphate + D-Glyceraldehyde 3-phosphate <=> D-Erythrose 4-phosphate + D-Xylulose 5-phosphate (R01067, EC 2.2.1.1). Catalysed by transketolase: BB497_03580.
D-Glyceraldehyde 3-phosphate + Sedoheptulose 7-phosphate <=> D-Xylulose 5-phosphate + D-Ribose 5-phosphate. Sedoheptulose 7-phosphate + D-Glyceraldehyde 3-phosphate <=> D-Ribose 5-phosphate + D-Xylulose 5-phosphate (R01641, EC 2.2.1.1). Catalysed by transketolase: BB497_03580.
D-Ribose 5-phosphate <=> 5-Phospho-alpha-D-ribose 1-diphosphate. ATP + D-Ribose 5-phosphate <=> AMP + 5-Phospho-alpha-D-ribose 1-diphosphate (R01049, EC 2.7.6.1). Catalysed by ribose-phosphate pyrophosphokinase: BB497_09120.
D-Ribose 5-phosphate <=> D-Ribulose 5-phosphate (R01056, EC 5.3.1.6). Catalysed by ribose 5-phosphate isomerase A: BB497_03760.
D-Glyceraldehyde 3-phosphate + Sedoheptulose 7-phosphate <=> D-Erythrose 4-phosphate + D-Fructose 6-phosphate. Sedoheptulose 7-phosphate + D-Glyceraldehyde 3-phosphate <=> D-Erythrose 4-phosphate + D-Fructose 6-phosphate (R08575, EC 2.2.1.2). Catalysed by transaldolase: BB497_14825.
D-Fructose 6-phosphate <=> D-Fructose 1,6-bisphosphate. Diphosphate + D-Fructose 6-phosphate <=> Orthophosphate + D-Fructose 1,6-bisphosphate (R00764, EC 2.7.1.90). Catalysed by ATP-dependent phosphofructokinase / diphosphate-dependent phosphofructokinase: BB497_11890.
2-Oxoadipate <=> Glutaryl-CoA. 2-Oxoadipate + CoA + NAD+ <=> Glutaryl-CoA + CO2 + NADH + H+ (R01933, EC 1.2.1.-). Catalysed by dihydrolipoyl dehydrogenase: BB497_05110, BB497_08485; 2-oxoglutarate dehydrogenase E2 component (dihydrolipoamide succinyltransferase): BB497_08480.
Glutaryl-CoA <=> Crotonoyl-CoA. Glutaryl-CoA + Electron-transferring flavoprotein <=> Crotonoyl-CoA + Reduced electron-transferring flavoprotein + CO2 (R02488, EC 1.3.8.6). Catalysed by glutaryl-CoA dehydrogenase: BB497_00395.
Indole <=> L-Tryptophan. L-Serine + Indole <=> L-Tryptophan + H2O (R00674, EC 4.2.1.20). Catalysed by tryptophan synthase alpha chain: BB497_13650, BB497_15825; tryptophan synthase beta chain: BB497_13655, BB497_15830.
S-Adenosyl-L-methionine <=> S-Adenosylmethioninamine. S-Adenosyl-L-methionine + H+ <=> S-Adenosylmethioninamine + CO2 (R00178, EC 4.1.1.50). Catalysed by S-adenosylmethionine decarboxylase: BB497_16285.
L-Arginine <=> Agmatine. L-Arginine <=> Agmatine + CO2 (R00566, EC 4.1.1.19). Catalysed by arginine decarboxylase: BB497_06375.
Agmatine <=> Putrescine. Agmatine + H2O <=> Putrescine + Urea (R01157, EC 3.5.3.11). Catalysed by agmatinase: BB497_05580.
Prephenate <=> 3-(4-Hydroxyphenyl)pyruvate. Prephenate + NAD+ <=> 3-(4-Hydroxyphenyl)pyruvate + CO2 + NADH + H+ (R01728, EC 1.3.1.12). Catalysed by cyclohexadieny/prephenate dehydrogenase / 3-phosphoshikimate 1-carboxyvinyltransferase: BB497_12050.
Isocitrate <=> 2-Oxoglutarate. Isocitrate + NAD+ <=> 2-Oxoglutarate + CO2 + NADH + H+ (R00709, EC 1.1.1.41). Catalysed by isocitrate dehydrogenase (NAD+): BB497_16425.
Isocitrate <=> Oxalosuccinate. Isocitrate + NADP+ <=> Oxalosuccinate + NADPH + H+ (R01899, EC 1.1.1.42). Catalysed by isocitrate dehydrogenase: BB497_08675.
Oxalosuccinate <=> 2-Oxoglutarate. Oxalosuccinate <=> 2-Oxoglutarate + CO2 (R00268, EC 1.1.1.42). Catalysed by isocitrate dehydrogenase: BB497_08675.
(S)-Malate <=> Fumarate. (S)-Malate <=> Fumarate + H2O (R01082, EC 4.2.1.2). Catalysed by fumarate hydratase, class I: BB497_12330; fumarate hydratase, class II: aspA (BB497_13535).
D-Glucose 1-phosphate <=> alpha-D-Glucose 6-phosphate (R00959, EC 5.4.2.2). Catalysed by phosphoglucomutase: BB497_09650; phosphomannomutase / phosphoglucomutase: BB497_01225.
alpha-D-Glucose 6-phosphate <=> beta-D-Glucose 6-phosphate (R02739, EC 5.1.3.15, 5.3.1.9). Catalysed by glucose-6-phosphate 1-epimerase: BB497_08565; glucose-6-phosphate isomerase: BB497_10205, BB497_14375.
beta-D-Glucose 6-phosphate <=> D-Glucono-1,5-lactone 6-phosphate. beta-D-Glucose 6-phosphate + NADP+ <=> D-Glucono-1,5-lactone 6-phosphate + NADPH + H+ (R02736, EC 1.1.1.363, 1.1.1.49). Catalysed by glucose-6-phosphate 1-dehydrogenase: BB497_14270.
D-Glucono-1,5-lactone 6-phosphate <=> 6-Phospho-D-gluconate. D-Glucono-1,5-lactone 6-phosphate + H2O <=> 6-Phospho-D-gluconate (R02035, EC 3.1.1.31). Catalysed by 6-phosphogluconolactonase: BB497_14265.
beta-D-Glucose 6-phosphate <=> D-Glucono-1,5-lactone 6-phosphate. beta-D-Glucose 6-phosphate + NAD+ <=> D-Glucono-1,5-lactone 6-phosphate + NADH + H+ (R10907, EC 1.1.1.363). Catalysed by glucose-6-phosphate 1-dehydrogenase: BB497_14270.
alpha-D-Glucose 6-phosphate <=> beta-D-Fructose 6-phosphate (R02740, EC 5.3.1.9). Catalysed by glucose-6-phosphate isomerase: BB497_10205, BB497_14375.
alpha-D-Glucose 6-phosphate <=> D-Fructose 6-phosphate (R13199, EC 5.3.1.9). Catalysed by glucose-6-phosphate isomerase: BB497_10205, BB497_14375.
D-Glucose 1-phosphate <=> D-Glucose 6-phosphate (R08639, EC 5.4.2.2). Catalysed by phosphoglucomutase: BB497_09650; phosphomannomutase / phosphoglucomutase: BB497_01225.
D-Glucose 6-phosphate <=> D-Glucose. ATP + D-Glucose <=> ADP + D-Glucose 6-phosphate (R00299, EC 2.7.1.2). Catalysed by glucokinase: BB497_14245.
D-Gluconic acid <=> 6-Phospho-D-gluconate. ATP + D-Gluconic acid <=> ADP + 6-Phospho-D-gluconate (R01737, EC 2.7.1.12). Catalysed by gluconokinase: BB497_08275.
D-Glucose 6-phosphate <=> D-Fructose 6-phosphate (R00771, EC 5.3.1.9). Catalysed by glucose-6-phosphate isomerase: BB497_10205, BB497_14375.
1D-myo-Inositol 3-phosphate <=> myo-Inositol. 1D-myo-Inositol 3-phosphate + H2O <=> myo-Inositol + Orthophosphate (R01187, EC 3.1.3.25). Catalysed by myo-inositol-1(or 4)-monophosphatase: BB497_00590, BB497_12125.
L-Homoserine <=> O-Succinyl-L-homoserine. Succinyl-CoA + L-Homoserine <=> CoA + O-Succinyl-L-homoserine (R01777, EC 2.3.1.46). Catalysed by homoserine O-acetyltransferase/O-succinyltransferase: BB497_06195.
Succinate <=> Succinyl-CoA. ATP + Succinate + CoA <=> ADP + Orthophosphate + Succinyl-CoA (R00405, EC 6.2.1.5). Catalysed by succinyl-CoA synthetase alpha subunit: BB497_08495; succinyl-CoA synthetase beta subunit: BB497_08490.
Succinate <=> Fumarate. Quinone + Succinate <=> Hydroquinone + Fumarate (R02164, EC 1.3.5.1). Catalysed by succinate dehydrogenase flavoprotein subunit: BB497_08465; succinate dehydrogenase iron-sulfur subunit: BB497_08470; succinate dehydrogenase cytochrome b subunit: BB497_08455; succinate dehydrogenase membrane anchor subunit: BB497_08460; succinate dehydrogenase flavoprotein subunit: BB497_05795; succinate dehydrogenase iron-sulfur subunit: BB497_05800; succinate dehydrogenase subunit C: BB497_05805; succinate dehydrogenase subunit D: BB497_05810.
L-Threonine <=> Glycine. L-Threonine <=> Glycine + Acetaldehyde (R00751, EC 4.1.2.48). Catalysed by threonine aldolase: BB497_07420, BB497_15600.
L-Threonine <=> 2-Oxobutanoate. L-Threonine <=> 2-Oxobutanoate + Ammonia (R00996, EC 4.3.1.19). Catalysed by threonine dehydratase: BB497_03755.
Penicillin <=> Penicilloic acid. Penicillin + H2O <=> Penicilloic acid (R06363, EC 3.5.2.6). Catalysed by beta-lactamase class A: BB497_02215, BB497_07840.
Fe-coproporphyrin III <=> Coproporphyrin III. Fe-coproporphyrin III + 2 H+ <=> Coproporphyrin III + Fe2+ (R11329, EC 4.99.1.9). Catalysed by protoporphyrin/coproporphyrin ferrochelatase: BB497_15495.
Aminofructose 6-phosphate <=> Iminoerythrose 4-phosphate. Aminofructose 6-phosphate + D-Ribose 5-phosphate <=> Iminoerythrose 4-phosphate + Sedoheptulose 7-phosphate (R06590, EC 2.2.1.1). Catalysed by transketolase: BB497_03580.
AMP <=> ADP. ATP + AMP <=> 2 ADP (R00127, EC 2.7.4.3). Catalysed by adenylate kinase: BB497_06815.
IMP <=> 1-(5'-Phosphoribosyl)-5-formamido-4-imidazolecarboxamide. IMP + H2O <=> 1-(5'-Phosphoribosyl)-5-formamido-4-imidazolecarboxamide (R01127, EC 3.5.4.10). Catalysed by phosphoribosylaminoimidazolecarboxamide formyltransferase / IMP cyclohydrolase: BB497_11845.
IMP <=> Xanthosine 5'-phosphate. IMP + NAD+ + H2O <=> Xanthosine 5'-phosphate + NADH + H+ (R01130, EC 1.1.1.205). Catalysed by IMP dehydrogenase: BB497_07215.
Xanthosine 5'-phosphate <=> Xanthine. Xanthosine 5'-phosphate + Diphosphate <=> Xanthine + 5-Phospho-alpha-D-ribose 1-diphosphate (R02142, EC 2.4.2.22, 2.4.2.8). Catalysed by hypoxanthine phosphoribosyltransferase: BB497_13415; xanthine phosphoribosyltransferase: BB497_13485.
Xanthosine 5'-phosphate <=> Xanthosine. Xanthosine 5'-phosphate + H2O <=> Xanthosine + Orthophosphate (R02719, EC 3.1.3.5). Catalysed by 5'/3'-nucleotidase: BB497_16320.
Xanthosine <=> Xanthine. Xanthosine + Orthophosphate <=> Xanthine + alpha-D-Ribose 1-phosphate (R02297, EC 2.4.2.1). Catalysed by purine-nucleoside phosphorylase: BB497_07675.
L-Asparagine <=> L-Aspartate. L-Asparagine + H2O <=> L-Aspartate + Ammonia (R00485, EC 3.5.1.1). Catalysed by L-asparaginase: BB497_13340.
Sulfate <=> Adenylyl sulfate. ATP + Sulfate <=> Diphosphate + Adenylyl sulfate (R00529, EC 2.7.7.4). Catalysed by sulfate adenylyltransferase subunit 1: BB497_10160; sulfate adenylyltransferase subunit 2: BB497_10155.
N-Acetylornithine <=> L-Ornithine. N-Acetylornithine + H2O <=> Acetate + L-Ornithine (R00669, EC 3.5.1.16). Catalysed by acetylornithine deacetylase: BB497_02610.
Ethanol <=> Acetaldehyde. Ethanol + NADP+ <=> Acetaldehyde + NADPH + H+ (R00746, EC 1.1.1.2). Catalysed by alcohol dehydrogenase (NADP+): BB497_15890.
Ethanol <=> Acetaldehyde. Ethanol + NAD+ <=> Acetaldehyde + NADH + H+ (R00754, EC 1.1.1.1). Catalysed by S-(hydroxymethyl)glutathione dehydrogenase / alcohol dehydrogenase: BB497_16175.
5-Phosphoribosylamine <=> 5-Phospho-alpha-D-ribose 1-diphosphate. 5-Phosphoribosylamine + Diphosphate + L-Glutamate <=> L-Glutamine + 5-Phospho-alpha-D-ribose 1-diphosphate + H2O (R01072, EC 2.4.2.14). Catalysed by amidophosphoribosyltransferase: BB497_13625.
L-Leucine <=> 4-Methyl-2-oxopentanoate. L-Leucine + 2-Oxoglutarate <=> 4-Methyl-2-oxopentanoate + L-Glutamate (R01090, EC 2.6.1.42). Catalysed by branched-chain amino acid aminotransferase: BB497_00890.
Butanoyl-CoA <=> Crotonoyl-CoA. Butanoyl-CoA + NAD+ <=> Crotonoyl-CoA + NADH + H+ (R01171, EC 1.3.1.44). Catalysed by enoyl-[acyl-carrier protein] reductase / trans-2-enoyl-CoA reductase (NAD+): BB497_08060.
beta-D-Glucose <=> beta-D-Glucose 6-phosphate. ATP + beta-D-Glucose <=> ADP + beta-D-Glucose 6-phosphate (R01600, EC 2.7.1.2). Catalysed by glucokinase: BB497_14245.
Apo-[acyl-carrier protein] <=> Acyl-carrier protein. CoA + Apo-[acyl-carrier protein] <=> Adenosine 3',5'-bisphosphate + Acyl-carrier protein (R01625, EC 2.7.8.7). Catalysed by holo-[acyl-carrier protein] synthase: BB497_11080.
alpha-D-Glucose <=> alpha-D-Glucose 6-phosphate. ATP + alpha-D-Glucose <=> ADP + alpha-D-Glucose 6-phosphate (R01786, EC 2.7.1.2). Catalysed by glucokinase: BB497_14245.
(S)-3-Hydroxybutanoyl-CoA <=> Acetoacetyl-CoA. (S)-3-Hydroxybutanoyl-CoA + NAD+ <=> Acetoacetyl-CoA + NADH + H+ (R01975, EC 1.1.1.35). Catalysed by 3-hydroxyacyl-CoA dehydrogenase / enoyl-CoA hydratase / 3-hydroxybutyryl-CoA epimerase / enoyl-CoA isomerase: BB497_14595.
N-Acetylornithine <=> N-Acetyl-L-glutamate 5-semialdehyde. N-Acetylornithine + 2-Oxoglutarate <=> N-Acetyl-L-glutamate 5-semialdehyde + L-Glutamate (R02283, EC 2.6.1.11). Catalysed by acetylornithine/N-succinyldiaminopimelate aminotransferase: BB497_08075.
(R,R)-Butane-2,3-diol <=> (R)-Acetoin. (R,R)-Butane-2,3-diol + NAD+ <=> (R)-Acetoin + NADH + H+ (R02946, EC 1.1.1.4). Catalysed by (R,R)-butanediol dehydrogenase / meso-butanediol dehydrogenase / diacetyl reductase: BB497_14000; meso-butanediol dehydrogenase / (S,S)-butanediol dehydrogenase / diacetyl reductase: BB497_08920.
(S)-3-Hydroxybutanoyl-CoA <=> Crotonoyl-CoA. (S)-3-Hydroxybutanoyl-CoA <=> Crotonoyl-CoA + H2O (R03026, EC 4.2.1.150, 4.2.1.17). Catalysed by enoyl-CoA hydratase: BB497_05325; short-chain-enoyl-CoA hydratase: BB497_08220, BB497_11390; 3-hydroxyacyl-CoA dehydrogenase / enoyl-CoA hydratase / 3-hydroxybutyryl-CoA epimerase / enoyl-CoA isomerase: BB497_14595.
Links (S)-2-Methylbutanoyl-CoA and CoA. (S)-2-Methylbutanoyl-CoA + Enzyme N6-(dihydrolipoyl)lysine <=> CoA + [Dihydrolipoyllysine-residue (2-methylpropanoyl)transferase] S-(2-methylbutanoyl)dihydrolipoyllysine (R03174, EC 2.3.1.168). Catalysed by 2-oxoisovalerate dehydrogenase E2 component (dihydrolipoyl transacylase): BB497_13025.
(S,S)-Butane-2,3-diol <=> (S)-Acetoin. (S,S)-Butane-2,3-diol + NAD+ <=> (S)-Acetoin + NADH + H+ (R03707, EC 1.1.1.76). Catalysed by meso-butanediol dehydrogenase / (S,S)-butanediol dehydrogenase / diacetyl reductase: BB497_08920.
5-Phosphoribosylamine <=> 5'-Phosphoribosylglycinamide. ATP + 5-Phosphoribosylamine + Glycine <=> ADP + Orthophosphate + 5'-Phosphoribosylglycinamide (R04144, EC 6.3.4.13). Catalysed by phosphoribosylamine---glycine ligase: BB497_15390.
5'-Phosphoribosylglycinamide <=> 5'-Phosphoribosyl-N-formylglycinamide. 10-Formyltetrahydrofolate + 5'-Phosphoribosylglycinamide <=> Tetrahydrofolate + 5'-Phosphoribosyl-N-formylglycinamide (R04325, EC 2.1.2.2). Catalysed by phosphoribosylglycinamide formyltransferase 1: BB497_13560.
5'-Phosphoribosyl-N-formylglycinamide <=> 2-(Formamido)-N1-(5'-phosphoribosyl)acetamidine. ATP + 5'-Phosphoribosyl-N-formylglycinamide + L-Glutamine + H2O <=> ADP + Orthophosphate + 2-(Formamido)-N1-(5'-phosphoribosyl)acetamidine + L-Glutamate (R04463, EC 6.3.5.3). Catalysed by phosphoribosylformylglycinamidine synthase: BB497_06705.
2-(Formamido)-N1-(5'-phosphoribosyl)acetamidine <=> Aminoimidazole ribotide. ATP + 2-(Formamido)-N1-(5'-phosphoribosyl)acetamidine <=> ADP + Orthophosphate + Aminoimidazole ribotide (R04208, EC 6.3.3.1). Catalysed by phosphoribosylformylglycinamidine cyclo-ligase: BB497_13555.
Aminoimidazole ribotide <=> 5-Carboxyamino-1-(5-phospho-D-ribosyl)imidazole. ATP + Aminoimidazole ribotide + HCO3- <=> ADP + Orthophosphate + 5-Carboxyamino-1-(5-phospho-D-ribosyl)imidazole (R07404, EC 6.3.4.18). Catalysed by 5-(carboxyamino)imidazole ribonucleotide synthase: BB497_15710.
5-Carboxyamino-1-(5-phospho-D-ribosyl)imidazole <=> 1-(5-Phospho-D-ribosyl)-5-amino-4-imidazolecarboxylate (R07405, EC 5.4.99.18). Catalysed by 5-(carboxyamino)imidazole ribonucleotide mutase: BB497_15715.
1-(5-Phospho-D-ribosyl)-5-amino-4-imidazolecarboxylate <=> 1-(5'-Phosphoribosyl)-5-amino-4-(N-succinocarboxamide)-imidazole. ATP + 1-(5-Phospho-D-ribosyl)-5-amino-4-imidazolecarboxylate + L-Aspartate <=> ADP + Orthophosphate + 1-(5'-Phosphoribosyl)-5-amino-4-(N-succinocarboxamide)-imidazole (R04591, EC 6.3.2.6). Catalysed by phosphoribosylaminoimidazole-succinocarboxamide synthase: BB497_06780.
1-(5'-Phosphoribosyl)-5-amino-4-(N-succinocarboxamide)-imidazole <=> 1-(5'-Phosphoribosyl)-5-amino-4-imidazolecarboxamide. 1-(5'-Phosphoribosyl)-5-amino-4-(N-succinocarboxamide)-imidazole <=> Fumarate + 1-(5'-Phosphoribosyl)-5-amino-4-imidazolecarboxamide (R04559, EC 4.3.2.2). Catalysed by adenylosuccinate lyase: BB497_08650.
1-(5'-Phosphoribosyl)-5-amino-4-imidazolecarboxamide <=> 1-(5'-Phosphoribosyl)-5-formamido-4-imidazolecarboxamide. 10-Formyltetrahydrofolate + 1-(5'-Phosphoribosyl)-5-amino-4-imidazolecarboxamide <=> Tetrahydrofolate + 1-(5'-Phosphoribosyl)-5-formamido-4-imidazolecarboxamide (R04560, EC 2.1.2.3). Catalysed by phosphoribosylaminoimidazolecarboxamide formyltransferase / IMP cyclohydrolase: BB497_11845.
(2S,3S)-3-Hydroxy-2-methylbutanoyl-CoA <=> 2-Methylacetoacetyl-CoA. (2S,3S)-3-Hydroxy-2-methylbutanoyl-CoA + NAD+ <=> 2-Methylacetoacetyl-CoA + NADH + H+ (R04203, EC 1.1.1.35). Catalysed by 3-hydroxyacyl-CoA dehydrogenase / enoyl-CoA hydratase / 3-hydroxybutyryl-CoA epimerase / enoyl-CoA isomerase: BB497_14595.
(2S,3S)-3-Hydroxy-2-methylbutanoyl-CoA <=> 2-Methylbut-2-enoyl-CoA. (2S,3S)-3-Hydroxy-2-methylbutanoyl-CoA <=> 2-Methylbut-2-enoyl-CoA + H2O (R04204, EC 4.2.1.17). Catalysed by enoyl-CoA hydratase: BB497_05325; 3-hydroxyacyl-CoA dehydrogenase / enoyl-CoA hydratase / 3-hydroxybutyryl-CoA epimerase / enoyl-CoA isomerase: BB497_14595.
2-Octaprenyl-6-methoxy-1,4-benzoquinone <=> 2-Octaprenyl-3-methyl-6-methoxy-1,4-benzoquinone. 2-Octaprenyl-6-methoxy-1,4-benzoquinone + S-Adenosyl-L-methionine <=> 2-Octaprenyl-3-methyl-6-methoxy-1,4-benzoquinone + S-Adenosyl-L-homocysteine (R04990). Catalysed by demethylmenaquinone methyltransferase / 2-methoxy-6-polyprenyl-1,4-benzoquinol methylase: BB497_06635.
2-Octaprenyl-3-methyl-5-hydroxy-6-methoxy-1,4-benzoquinone <=> Ubiquinone-8. 2-Octaprenyl-3-methyl-5-hydroxy-6-methoxy-1,4-benzoquinone + S-Adenosyl-L-methionine <=> Ubiquinone-8 + S-Adenosyl-L-homocysteine (R05614, EC 2.1.1.64). Catalysed by 2-polyprenyl-6-hydroxyphenyl methylase / 3-demethylubiquinone-9 3-methyltransferase: BB497_12435.
meso-2,3-Butanediol <=> (S)-Acetoin. meso-2,3-Butanediol + NAD+ <=> (S)-Acetoin + NADH + H+ (R10504, EC 1.1.1.-). Catalysed by (R,R)-butanediol dehydrogenase / meso-butanediol dehydrogenase / diacetyl reductase: BB497_14000.
meso-2,3-Butanediol <=> (R)-Acetoin. meso-2,3-Butanediol + NAD+ <=> (R)-Acetoin + NADH + H+ (R10505, EC 1.1.1.-). Catalysed by meso-butanediol dehydrogenase / (S,S)-butanediol dehydrogenase / diacetyl reductase: BB497_08920.
UDP-glucose <=> D-Glucose 1-phosphate. UTP + D-Glucose 1-phosphate <=> Diphosphate + UDP-glucose (R00289, EC 2.7.7.9). Catalysed by UTP--glucose-1-phosphate uridylyltransferase: BB497_09665.
D-Fructose <=> D-Fructose 6-phosphate. ATP + D-Fructose <=> ADP + D-Fructose 6-phosphate (R00760, EC 2.7.1.4). Catalysed by fructokinase: BB497_14255.
Sucrose <=> D-Fructose. Sucrose + H2O <=> D-Fructose + D-Glucose (R00801, EC 3.2.1.20). Catalysed by alpha-glucosidase: BB497_14295, BB497_14325.
(S)-3-Methyl-2-oxopentanoic acid + Enzyme N6-(lipoyl)lysine <=> [Dihydrolipoyllysine-residue (2-methylpropanoyl)transferase] S-(2-methylbutanoyl)dihydrolipoyllysine + CO2 (R04225, EC 1.2.4.4). Catalysed by 2-oxoisovalerate dehydrogenase E1 component subunit alpha: BB497_13035; 2-oxoisovalerate dehydrogenase E1 component subunit beta: BB497_13030.
Enzyme N6-(dihydrolipoyl)lysine + NAD+ <=> Enzyme N6-(lipoyl)lysine + NADH + H+ (R07618, EC 1.8.1.4). Catalysed by dihydrolipoyl dehydrogenase: BB497_05110, BB497_08485.

Other genes on the map
BB497_10845: phosphate acyltransferase [K03621; EC 2.3.1.274]
BB497_10750: acyltransferase [K12251; EC 3.5.1.53]

Modules complete in this genome
Valine/isoleucine biosynthesis, pyruvate => valine / 2-oxobutanoate => isoleucine (M00019)
Shikimate pathway, phosphoenolpyruvate + erythrose-4P => chorismate (M00022)
Tryptophan biosynthesis, chorismate => tryptophan (M00023)
Riboflavin biosynthesis, plants and bacteria, GTP => riboflavin/FMN/FAD (M00125)
Histidine biosynthesis, PRPP => histidine (M00026)
Glyoxylate cycle (M00012)
Ubiquinone biosynthesis, prokaryotes, chorismate (+ polyprenyl-PP) => ubiquinol (M00117)
Pantothenate biosynthesis, valine/L-aspartate => pantothenate (M00119)
Threonine biosynthesis, aspartate => homoserine => threonine (M00018)
Heme biosynthesis, plants and bacteria, glutamate => heme (M00121)
Leucine biosynthesis, 2-oxoisovalerate => 2-oxoisocaproate (M00432)
